One subsystem of AGORA2 Enterococcus faecalis UAA702, a genome-scale metabolic model of Enterococcus faecalis UAA702, version 2.01: 70 reactions and 35 genes.

reaction | equation | compartment | EC | gene rule | PMID
2,3-Cyclic UMP 3-nucleotidohydrolase | 2,3-cyclic UMP(1-) + H2O -> 3-UMP(2-) + H+ | cytosol | 3.1.4.16 | UK1_RS16765 or UK1_RS04345 | -
2,3-Cyclic CMP 3-nucleotidohydrolase | 2,3-Cyclic CMP + H2O -> 3-cmp + H+ | cytosol | 3.1.4.16 | UK1_RS16765 or UK1_RS04345 | -
2,3-Cyclic AMP 3-nucleotidohydrolase | 2,3-Cyclic AMP + H2O -> 3-AMP(2-) + H+ | cytosol | 3.1.4.16 | UK1_RS04345 or UK1_RS16765 | -
2,3-Cyclic GMP 3-nucleotidohydrolase | 2,3-Cyclic GMP + H2O -> 3-GMP + H+ | cytosol | 3.1.4.16 | UK1_RS04345 or UK1_RS16765 | -
Adenylate Kinase | AMP + ATP <-> 2 ADP | cytosol | 2.7.4.3 | 1158640.3.215_17.peg | -
adenylate kinase (Inorganic triphosphate) | AMP + triphosphate(5-) <-> ADP + Diphosphate | cytosol | 2.7.4.3 | UK1_RS04900 | -
Adentylate Kinase (GTP) | AMP + GTP <-> ADP + GDP | cytosol | 2.7.4.10, 2.7.4.4 | 1158640.3.215_17.peg | -
Adenylate Cyclase | ATP -> 3,5-cyclic AMP(1-) + Diphosphate | cytosol | 4.6.1.1 | UK1_RS15925 or UK1_RS15925 | -
ADPribose Diphosphatase | ADPribose + H2O -> AMP + 2 H+ + alpha-D-Ribose 5-phosphate | cytosol | 3.6.1.13 | UK1_RS16040 | -
3, 5-Bisphosphate Nucleotidase | H2O + adenosine 3,5-bismonophosphate(4-) -> AMP + phosphate | cytosol | 3.1.3.7, 3.1.3.97 | - | -
ATPcytidine 5-Phosphotransferase | ATP + Cytidine -> ADP + CMP + H+ | cytosol | 2.7.1.213, 2.7.1.48 | UK1_RS07530 | -
cytidine kinase (GTP) | Cytidine + GTP -> CMP + GDP + H+ | cytosol | 2.7.1.213, 2.7.1.48 | UK1_RS07530 | -
Cytidylate Kinase (CMP) | ATP + CMP <-> ADP + CDP | cytosol | 2.7.4.14, 2.7.4.25 | UK1_RS10935 | -
adenylate kinase (CTP) | AMP + CTP <-> ADP + CDP | cytosol | - | 1158640.3.215_17.peg | -
Nucleoside-Diphosphate Kinase (ATP:CDP) | ATP + CDP <-> ADP + CTP | cytosol | 2.7.4.6 | UK1_RS08605 | -
ribonucleoside-triphosphate reductase (CTP) | CTP + Reduced thioredoxin -> dCTP + H2O + Oxidized thioredoxin | cytosol | 1.17.4.2 | UK1_RS16295 | -
adenylate kinase (dCTP) | AMP + dCTP <-> ADP + dCDP | cytosol | - | 1158640.3.215_17.peg | -
Cytidylate Kinase (dCMP) | ATP + dCMP <-> ADP + dCDP | cytosol | 2.7.4.13, 2.7.4.14, 2.7.4.25 | UK1_RS10935 | -
Nucleoside-Diphosphate Kinase (ATP:dCDP) | ATP + dCDP <-> ADP + dCTP | cytosol | 2.7.4.6 | UK1_RS08605 | -
Ribonucleoside-Diphosphate Reductase (CDP) | CDP + Reduced thioredoxin -> dCDP + H2O + Oxidized thioredoxin | cytosol | 1.17.4.1 | UK1_RS05905 and (UK1_RS10650 or UK1_RS05910) and UK1_RS05900 | -
Deoxyuridine Kinase (ATP:Deoxyuridine) | ATP + Deoxyuridine -> ADP + dUMP + H+ | cytosol | 2.7.1.145, 2.7.1.21 | UK1_RS15390 | -
Thymidylate Synthase | dUMP + 5,10-Methylenetetrahydrofolate -> 7,8-Dihydrofolate + dTMP | cytosol | 2.1.1.45 | 1158640.3.1405_20.peg | -
DTMP Kinase | ATP + dTMP -> ADP + dTDP | cytosol | 2.7.4.12, 2.7.4.13, 2.7.4.9 | UK1_RS16345 | -
adenylate kinase (dTTP) | AMP + dTTP <-> ADP + dTDP | cytosol | - | 1158640.3.215_17.peg | -
Nucleoside-Diphosphate Kinase (ATP:dTDP) | ATP + dTDP <-> ADP + dTTP | cytosol | 2.7.4.6 | UK1_RS08605 | -
Deoxyuridine Phosphorylase | Deoxyuridine + phosphate <-> 2-Deoxy-D-ribose 1-phosphate + uracil | cytosol | 2.4.2.1, 2.4.2.2, 2.4.2.3, 2.4.2.4 | (UK1_RS04710 or UK1_RS04715) or UK1_RS04660 | -
Inosine hydrolase | H2O + Inosine -> Hypoxanthine + D-ribose | cytosol | 3.2.2.8 | UK1_RS13365 | -
hypoxanthine dehydrogenase | H2O + Hypoxanthine + NAD+ -> H+ + NADH + Xanthine | cytosol | 1.17.1.4 | UK1_RS15460 or UK1_RS15460 | -
Purine-Nucleoside Phosphorylase (Xanthosine) | phosphate + xanthosine <-> alpha-D-Ribose 1-phosphate + Xanthine | cytosol | 2.4.2.-, 2.4.2.1 | UK1_RS04710 or UK1_RS04715 | -
Purine-Nucleoside Phosphorylase (Adenosine) | Adenosine + phosphate <-> Adenine + alpha-D-Ribose 1-phosphate | cytosol | 2.4.2.1 | UK1_RS04710 or UK1_RS04715 | -
adenine deaminase | Adenine + H2O + H+ -> Hypoxanthine + Ammonium | cytosol | 3.5.4.2 | UK1_RS09660 | -
Nucleoside-Diphosphate Kinase (ATP:GDP) | ATP + GDP <-> ADP + GTP | cytosol | 2.7.4.6 | UK1_RS08605 | -
Nucleoside-Diphosphate Kinase (ATP:UDP) | ATP + UDP <-> ADP + UTP | cytosol | 2.7.4.6 | 1158640.3.933_16.peg | -
CTP Synthase (NH3) | ATP + Ammonium + UTP -> ADP + CTP + 2 H+ + phosphate | cytosol | 6.3.4.2 | UK1_RS09255 | -
UTPcytidine 5-phosphotransferase | Cytidine + UTP -> CMP + H+ + UDP | cytosol | 2.7.1.48 | UK1_RS07530 | -
ribonucleoside-triphosphate reductase (UTP) | Reduced thioredoxin + UTP -> dUTP + H2O + Oxidized thioredoxin | cytosol | 1.17.4.2 | UK1_RS16295 | -
adenylate kinase (dUTP) | AMP + dUTP <-> ADP + dUDP | cytosol | - | 1158640.3.215_17.peg | -
Nucleoside-Diphosphate Kinase (ATP:dUDP) | ATP + dUDP <-> ADP + dUTP | cytosol | 2.7.4.6 | UK1_RS08605 | -
Uridine triphosphate:AMP phosphotransferase | AMP + UTP <-> ADP + UDP | cytosol | 2.7.4.10 | 1158640.3.215_17.peg | -
5-Nucleotidase (AMP) | AMP + H2O -> Adenosine + phosphate | cytosol | 3.1.3.5 | UK1_RS04345 | -
Ribonucleoside-Diphosphate Reductase (ADP) | ADP + Reduced thioredoxin -> dADP + H2O + Oxidized thioredoxin | cytosol | 1.17.4.1 | UK1_RS05900 and UK1_RS05905 and (UK1_RS10650 or UK1_RS05910) | -
adenylate kinase (dATP) | AMP + dATP <-> ADP + dADP | cytosol | - | 1158640.3.215_17.peg | -
guanylate kinase (GMPdATP) | dATP + GMP <-> dADP + GDP | cytosol | 2.7.4.8 | UK1_RS17990 or UK1_RS15580 | -
Nucleoside-Diphosphate Kinase (ATP:dADP) | ATP + dADP <-> ADP + dATP | cytosol | 2.7.4.6 | UK1_RS08605 | -
ATP:AMP Phosphotransferase Ec:2.7.4.11 | ATP + dAMP(2-) <-> ADP + dADP | cytosol | 2.7.4.11 | UK1_RS04900 | -
Ribonucleoside-Diphosphate Reductase (GDP) | GDP + Reduced thioredoxin -> dGDP + H2O + Oxidized thioredoxin | cytosol | 1.17.4.1 | UK1_RS05900 and (UK1_RS05910 or UK1_RS10650) and UK1_RS05905 | -
adenylate kinase (dGTP) | AMP + dGTP <-> ADP + dGDP | cytosol | - | 1158640.3.215_17.peg | -
Deoxyguanylate Kinase (dGMP:ATP) | ATP + dGMP <-> ADP + dGDP | cytosol | 2.7.4.12, 2.7.4.13, 2.7.4.8 | UK1_RS15580 or UK1_RS17990 | -
Nucleoside-Diphosphate Kinase (ATP:dGDP) | ATP + dGDP <-> ADP + dGTP | cytosol | 2.7.4.6 | UK1_RS08605 | -
Ribonucleoside-Diphosphate Reductase (UDP) | Reduced thioredoxin + UDP -> dUDP + H2O + Oxidized thioredoxin | cytosol | 1.17.4.1 | (UK1_RS05910 or UK1_RS10650) and UK1_RS05905 and UK1_RS05900 | -
ribonucleoside-triphosphate reductase (ATP) | ATP + Reduced thioredoxin -> dATP + H2O + Oxidized thioredoxin | cytosol | 1.17.4.2 | UK1_RS16295 | -
ribonucleoside-triphosphate reductase (GTP) | GTP + Reduced thioredoxin -> dGTP + H2O + Oxidized thioredoxin | cytosol | 1.17.4.2 | UK1_RS16295 | -
Thymidine Kinase (ATP:Thymidine) | ATP + Thymidine -> ADP + dTMP + H+ | cytosol | 2.7.1.145, 2.7.1.21 | UK1_RS15390 | -
uridylate kinase (UMP) | ATP + UMP -> ADP + UDP | cytosol | 2.7.4.22 | 1158640.3.2165_15.peg | -
Adenylosuccinate Synthase | L-aspartate + GTP + IMP -> N6-(1,2-Dicarboxyethyl)-AMP + GDP + 2 H+ + phosphate | cytosol | 6.3.4.4 | 1158640.3.58.peg | -
ITPcytidine 5-phosphotransferase | Cytidine + ITP(3-) -> CMP + H+ + IDP(3-) | cytosol | 2.7.4.14 | UK1_RS10935 | -
Nucleoside-Diphosphate Kinase (ATP:IDP) | ATP + IDP(3-) <-> ADP + ITP(3-) | cytosol | 2.7.4.6 | UK1_RS08605 | -
Deoxyadenosine Deaminase | 2-deoxyadenosine + H2O + H+ -> Deoxyinosine + Ammonium | cytosol | 3.5.4.4 | UK1_RS04650 | -
Deoxyadenosine Kinase | ATP + 2-deoxyadenosine -> ADP + dAMP(2-) + H+ | cytosol | 2.7.1.145, 2.7.1.74, 2.7.1.76 | UK1_RS07105 and UK1_RS07105 | -
5-Nucleotidase (dAMP) | dAMP(2-) + H2O -> 2-deoxyadenosine + phosphate | cytosol | 3.1.3.5, 3.1.3.89 | UK1_RS04345 | -
Guanylate Kinase (GMP:ATP) | ATP + GMP <-> ADP + GDP | cytosol | 2.7.4.8 | UK1_RS15580 or UK1_RS17990 | -
GMP Reductase | GMP + 2 H+ + NADPH -> IMP + NADP+ + Ammonium | cytosol | 1.7.1.7 | 1158640.3.2194.peg | -
IMP Dehydrogenase | H2O + IMP + NAD+ -> H+ + NADH + Xanthosine 5-phosphate | cytosol | 1.1.1.205 | 1158640.3.159_19.peg or 1158640.3.1899_19.peg | -
GMP Synthase | ATP + L-glutamine + H2O + Xanthosine 5-phosphate -> AMP + L-glutamate + GMP + 2 H+ + Diphosphate | cytosol | 6.3.5.2 | 1158640.3.4_17.peg | -
5-Nucleotidase (GMP) | GMP + H2O -> Guanosine + phosphate | cytosol | 3.1.3.5 | UK1_RS04345 | -
Guanosine ribohydrolase | Guanosine + H2O -> Guanine + D-ribose | cytosol | 3.2.2.1 | UK1_RS13365 | -
5-Nucleotidase (XMP) | H2O + Xanthosine 5-phosphate -> phosphate + xanthosine | cytosol | 3.1.3.5 | UK1_RS04345 | -
Xanthosine hydrolase | H2O + xanthosine -> D-ribose + Xanthine | cytosol | 3.2.2.8 | UK1_RS13365 | -
5-Nucleotidase (dGMP) | dGMP + H2O -> Deoxyguanosine + phosphate | cytosol | 3.1.3.5, 3.1.3.89 | UK1_RS04345 | -
ATP:Deoxyguanosine 5-Phosphotransferase | ATP + Deoxyguanosine -> ADP + dGMP + H+ | cytosol | 2.7.1.113 | UK1_RS07105 and UK1_RS07105 | -

Genes: UK1_RS16765, UK1_RS04345, UK1_RS09660, 1158640.3.215_17.peg, UK1_RS04900, UK1_RS15925, UK1_RS16040, 1158640.3.58.peg, UK1_RS09255, UK1_RS07530, UK1_RS10935, UK1_RS04650, UK1_RS07105, UK1_RS15580, UK1_RS17990, UK1_RS16345, UK1_RS15390, UK1_RS04710, UK1_RS04715, UK1_RS04660, 1158640.3.2194.peg, 1158640.3.4_17.peg, UK1_RS13365, UK1_RS15460, 1158640.3.159_19.peg, 1158640.3.1899_19.peg, UK1_RS08605, 1158640.3.933_16.peg, UK1_RS05900, UK1_RS05905, UK1_RS10650, UK1_RS05910, UK1_RS16295, 1158640.3.1405_20.peg, 1158640.3.2165_15.peg

Subsystem: Nucleotide interconversion